filtered-Reactions.tbl (DriesClose/Validation-PaRMMoSaHN): NAD salvage pathway III (to nicotinamide riboside)
Organism: an organism or community that the file does not name
15 reactions and 2 genes.

- H2O + AMP -> Phosphate + Adenosine in the cytosol. Adenosine 5'-monophosphate phosphohydrolase (EC 3.1.3.5), encoded by KDHFCO_05215 or KDHFCO_07385.
- H2O + CMP -> Phosphate + Cytidine in the cytosol. Cytidine-5'-monophosphate phosphohydrolase (EC 3.1.3.5), encoded by KDHFCO_05215 or KDHFCO_07385.
- H2O + UMP -> Phosphate + Uridine in the cytosol. Uridine 5'-monophosphate phosphohydrolase (EC 3.1.3.5), encoded by KDHFCO_05215 or KDHFCO_07385.
- H2O + IMP -> Phosphate + Inosine in the cytosol. Inosine 5'-monophosphate phosphohydrolase (EC 3.1.3.5), encoded by KDHFCO_05215 or KDHFCO_07385.
- H2O + GMP -> Phosphate + Guanosine in the cytosol. Guanosine 5'-monophosphate phosphohydrolase (EC 3.1.3.5), encoded by KDHFCO_05215 or KDHFCO_07385.
- H2O + dTMP -> Phosphate + Thymidine in the cytosol. Thymidylate 5'-phosphohydrolase (EC 3.1.3.5), encoded by KDHFCO_05215 or KDHFCO_07385.
- H2O + dCMP -> Phosphate + Deoxycytidine in the cytosol. 2'-Deoxycytidine 5'-monophosphate phosphohydrolase (EC 3.1.3.5), encoded by KDHFCO_05215 or KDHFCO_07385.
- H2O + dGMP -> Phosphate + Deoxyguanosine in the cytosol. 2'-Deoxyguanosine 5'-monophosphate phosphohydrolase (EC 3.1.3.5), encoded by KDHFCO_05215 or KDHFCO_07385.
- H2O + dAMP -> Phosphate + Deoxyadenosine in the cytosol. 2'-Deoxyadenosine 5'-monophosphate phosphohydrolase (EC 3.1.3.5), encoded by KDHFCO_05215 or KDHFCO_07385.
- H2O + dUMP -> Phosphate + Deoxyuridine in the cytosol. 2'-Deoxyuridine 5'-monophosphate phosphohydrolase (EC 3.1.3.5), encoded by KDHFCO_05215 or KDHFCO_07385.
- H2O + Nicotinamide ribonucleotide -> Phosphate + N-Ribosylnicotinamide in the cytosol. Nicotinamide ribonucleotide phosphohydrolase (EC 3.1.3.5), encoded by KDHFCO_05215 or KDHFCO_07385.
- H2O + XMP -> Phosphate + Xanthosine in the cytosol. Xanthosine 5'-phosphate phosphohydrolase (EC 3.1.3.5), encoded by KDHFCO_05215 or KDHFCO_07385.
- H2O + Nicotinate ribonucleotide -> Phosphate + Nicotinate D-ribonucleoside in the cytosol. Nicotinate D-ribonucleotide phosphohydrolase (EC 3.1.3.5), encoded by KDHFCO_05215 or KDHFCO_07385.
- H2O + 5'-Ribonucleotide -> Phosphate + H+ + Ribonucleoside in the cytosol. 5'-ribonucleotide phosphohydrolase (EC 3.1.3.5), encoded by KDHFCO_05215 or KDHFCO_07385.
- H2O + dIMP -> Phosphate + Deoxyinosine in the cytosol. 5'-nucleotidase (dIMP) (EC 3.1.3.5), encoded by KDHFCO_05215 or KDHFCO_07385.

Genes: KDHFCO_05215, KDHFCO_07385